One subsystem of blankName (saracardoso/Metabolic_Models), a genome-scale metabolic model of Homo sapiens: 4034 reactions and 586 genes (part 5 of 20).

- chloride [extracellular] + cysteine [extracellular] + 2 Na+ [extracellular] → chloride [cytosol] + cysteine [cytosol] + 2 Na+ [cytosol]. MAR09599, encoded by SLC6A9 or SLC6A14. Closed in the default model.
- cysteine [cytosol] → cysteine [mitochondria]. MAR05121, no gene assigned. PMID 911815, 12930836, 16288981.
- cysteine [extracellular] + H+ [cytosol] + Na+ [extracellular] ⇌ cysteine [cytosol] + H+ [extracellular] + Na+ [cytosol]. Transport of L-Cysteine with Symport of Sodium And Antiport of Proton by Snat5 Transporter, encoded by SLC38A5. PMID 12845534, 4652039, 18195088.
- chloride [extracellular] + cysteine [extracellular] + Na+ [extracellular] → chloride [cytosol] + cysteine [cytosol] + Na+ [cytosol]. Cysteine Transport by B0At3, encoded by CLTRN and SLC6A18. Closed in the default model.
- histidine [cytosol] → histidine [extracellular]. MAR05070, encoded by (SLC7A8 and SLC3A2) or SLC7A2 or SLC7A5 or SLC36A1 or SLC7A1 or SLC43A1 or SLC7A7 or SLC7A3 or SLC43A2. PMID 14770310, 11004451, 15465786, 16082501, 17466261, 7718542, 10049700, 10072483, 10391915, 10574970, 11311135, 11389679, 11557028, 11564694, 11742812, 11827462, 12117417, 12824232, 14574404, 7690540, 9751058, 9759917, 12883891, 16288981, 1904693, 4424190, 6432599, 9868191. Closed in the default model.
- histidine [extracellular] + Na+ [extracellular] → histidine [cytosol] + Na+ [cytosol]. MAR05333, encoded by SLC38A2 or SLC38A4 or SLC6A14. PMID 10823827, 12845534. Closed in the default model.
- histidine [cytosol] + lysine [extracellular] ⇌ histidine [extracellular] + lysine [cytosol]. MAR05580, encoded by SLC7A6 or SLC7A5. PMID 14770309, 14770310.
- H+ [cytosol] + histidine [extracellular] + 2 Na+ [extracellular] → H+ [extracellular] + histidine [cytosol] + 2 Na+ [cytosol]. MAR05335, encoded by SLC38A3. Closed in the default model.
- histidine [cytosol] + ornithine [extracellular] ⇌ histidine [extracellular] + ornithine [cytosol]. MAR05585, encoded by SLC7A6 or SLC7A5. PMID 14770309, 14770310.
- glycine [cytosol] + histidine [extracellular] → glycine [extracellular] + histidine [cytosol]. MAR05955, encoded by SLC7A9 and SLC7A6 and SLC3A1. PMID 14770309, 14770310. Closed in the default model.
- glycine [extracellular] + Na+ [extracellular] + serine [cytosol] → glycine [cytosol] + Na+ [cytosol] + serine [extracellular]. MAR05589, encoded by SLC7A6 or SLC7A5. PMID 14770309, 14770310.
- glycine [cytosol] + Na+ [extracellular] + serine [extracellular] → glycine [extracellular] + Na+ [cytosol] + serine [cytosol]. MAR05632, encoded by SLC7A6 or SLC7A5. PMID 14770309, 14770310.
- glycine [extracellular] + methionine [cytosol] + Na+ [extracellular] → glycine [cytosol] + methionine [extracellular] + Na+ [cytosol]. MAR05590, encoded by SLC7A6 or SLC7A5. PMID 14770309, 14770310.
- glycine [cytosol] + methionine [extracellular] + Na+ [extracellular] → glycine [extracellular] + methionine [cytosol] + Na+ [cytosol]. MAR05647, encoded by SLC7A6 or SLC7A5. PMID 14770309, 14770310.
- glycine [extracellular] + Na+ [extracellular] + tryptophan [cytosol] → glycine [cytosol] + Na+ [cytosol] + tryptophan [extracellular]. MAR05591, encoded by SLC7A6 or SLC7A5. PMID 14770309, 14770310.
- glycine [cytosol] + Na+ [extracellular] + tryptophan [extracellular] → glycine [extracellular] + Na+ [cytosol] + tryptophan [cytosol]. MAR05662, encoded by SLC7A6 or SLC7A5. PMID 14770309, 14770310.
- glycine [extracellular] + Na+ [extracellular] + phenylalanine [cytosol] → glycine [cytosol] + Na+ [cytosol] + phenylalanine [extracellular]. MAR05592, encoded by SLC7A6 or SLC7A5. PMID 14770309, 14770310.
- glycine [cytosol] + Na+ [extracellular] + phenylalanine [extracellular] → glycine [extracellular] + Na+ [cytosol] + phenylalanine [cytosol]. MAR05677, encoded by SLC7A6. PMID 14770309, 14770310.
- glycine [extracellular] + Na+ [extracellular] + tyrosine [cytosol] → glycine [cytosol] + Na+ [cytosol] + tyrosine [extracellular]. MAR05593, encoded by SLC7A6 or SLC7A5. PMID 14770309, 14770310.
- glycine [cytosol] + Na+ [extracellular] + tyrosine [extracellular] → glycine [extracellular] + Na+ [cytosol] + tyrosine [cytosol]. MAR05692, encoded by SLC7A6. PMID 14770309, 14770310.
- glycine [extracellular] + leucine [cytosol] + Na+ [extracellular] → glycine [cytosol] + leucine [extracellular] + Na+ [cytosol]. MAR05595, encoded by SLC7A6 or SLC7A5. PMID 14770309, 14770310.
- glycine [cytosol] + leucine [extracellular] + Na+ [extracellular] → glycine [extracellular] + leucine [cytosol] + Na+ [cytosol]. MAR05722, encoded by SLC7A6. PMID 14770309, 14770310.
- glycine [extracellular] + Na+ [extracellular] + proline [cytosol] → glycine [cytosol] + Na+ [cytosol] + proline [extracellular]. MAR05596, encoded by SLC7A6 or SLC7A5. PMID 14770309, 14770310.
- glycine [cytosol] + Na+ [extracellular] + proline [extracellular] → glycine [extracellular] + Na+ [cytosol] + proline [cytosol]. MAR05737, encoded by SLC7A6. PMID 14770309, 14770310.
- glycine [extracellular] + Na+ [extracellular] + valine [cytosol] → glycine [cytosol] + Na+ [cytosol] + valine [extracellular]. MAR05598, encoded by SLC7A6 or SLC7A5. PMID 14770309, 14770310.
- glycine [cytosol] + Na+ [extracellular] + valine [extracellular] → glycine [extracellular] + Na+ [cytosol] + valine [cytosol]. MAR05767, encoded by SLC7A6. PMID 14770309, 14770310.
- glycine [extracellular] + Na+ [extracellular] + threonine [cytosol] → glycine [cytosol] + Na+ [cytosol] + threonine [extracellular]. MAR05599, encoded by SLC7A6 or SLC7A5. PMID 14770309, 14770310.
- glycine [cytosol] + Na+ [extracellular] + threonine [extracellular] → glycine [extracellular] + Na+ [cytosol] + threonine [cytosol]. MAR05782, encoded by SLC7A6. PMID 14770309, 14770310.
- glycine [extracellular] + homoserine [cytosol] + Na+ [extracellular] → glycine [cytosol] + homoserine [extracellular] + Na+ [cytosol]. MAR05600, encoded by SLC7A6 or SLC7A5. PMID 14770309, 14770310.
- glycine [cytosol] + homoserine [extracellular] + Na+ [extracellular] → glycine [extracellular] + homoserine [cytosol] + Na+ [cytosol]. MAR05797, encoded by SLC7A6. PMID 14770309, 14770310.
- glycine [extracellular] + isoleucine [cytosol] + Na+ [extracellular] → glycine [cytosol] + isoleucine [extracellular] + Na+ [cytosol]. MAR05601, encoded by SLC7A6 or SLC7A5. PMID 14770309, 14770310.
- glycine [cytosol] + isoleucine [extracellular] + Na+ [extracellular] → glycine [extracellular] + isoleucine [cytosol] + Na+ [cytosol]. MAR05812, encoded by SLC7A6. PMID 14770309, 14770310.
- glycine [extracellular] + lysine [cytosol] + Na+ [extracellular] → glycine [cytosol] + lysine [extracellular] + Na+ [cytosol]. MAR05827, encoded by SLC7A6. PMID 14770309, 14770310.
- glycine [cytosol] + lysine [extracellular] → glycine [extracellular] + lysine [cytosol]. MAR05907, encoded by SLC7A9 and SLC7A6 and SLC3A1. PMID 14770309, 14770310. Closed in the default model.
- glycine [extracellular] + Na+ [extracellular] + ornithine [cytosol] → glycine [cytosol] + Na+ [cytosol] + ornithine [extracellular]. MAR05829, encoded by SLC7A6. PMID 14770309, 14770310.
- glycine [cytosol] + ornithine [extracellular] → glycine [extracellular] + ornithine [cytosol]. MAR05939, encoded by SLC7A9 and SLC7A6 and SLC3A1. PMID 14770309, 14770310. Closed in the default model.
- glycine [extracellular] + histidine [cytosol] + Na+ [extracellular] → glycine [cytosol] + histidine [extracellular] + Na+ [cytosol]. MAR05830, encoded by SLC7A6. PMID 14770309, 14770310.
- D-alanine [cytosol] + glycine [extracellular] ⇌ D-alanine [extracellular] + glycine [cytosol]. MAR07644, encoded by SLC7A10 and SLC3A2.
- D-alanine [cytosol] + glutamine [extracellular] ⇌ D-alanine [extracellular] + glutamine [cytosol]. MAR07643, encoded by SLC7A10 and SLC3A2.
- D-alanine [extracellular] + H+ [extracellular] → D-alanine [cytosol] + H+ [cytosol]. MAR07645, encoded by SLC36A1. Closed in the default model.
- D-alanine [cytosol] → D-alanine [peroxisome]. MAR07646, encoded by SLC36A1. Closed in the default model.
- D-alanine [extracellular] → D-alanine [cytosol]. MAR09190, encoded by SLC7A10 and SLC3A2.
- glutamine [cytosol] + leucine [extracellular] + Na+ [extracellular] → glutamine [extracellular] + leucine [cytosol] + Na+ [cytosol]. MAR05724, encoded by SLC7A6. PMID 14770309, 14770310.
- glutamine [extracellular] + leucine [cytosol] + Na+ [extracellular] → glutamine [cytosol] + leucine [extracellular] + Na+ [cytosol]. MAR05625, encoded by SLC7A6 or SLC7A5. PMID 14770309, 14770310.
- glutamine [cytosol] + Na+ [extracellular] + proline [extracellular] → glutamine [extracellular] + Na+ [cytosol] + proline [cytosol]. MAR05739, encoded by SLC7A6. PMID 14770309, 14770310.
- glutamine [extracellular] + Na+ [extracellular] + proline [cytosol] → glutamine [cytosol] + Na+ [cytosol] + proline [extracellular]. MAR05626, encoded by SLC7A6 or SLC7A5. PMID 14770309, 14770310.
- glutamine [cytosol] + Na+ [extracellular] + valine [extracellular] → glutamine [extracellular] + Na+ [cytosol] + valine [cytosol]. MAR05769, encoded by SLC7A6. PMID 14770309, 14770310.
- glutamine [extracellular] + Na+ [extracellular] + valine [cytosol] → glutamine [cytosol] + Na+ [cytosol] + valine [extracellular]. MAR05628, encoded by SLC7A6 or SLC7A5. PMID 14770309, 14770310.
- glutamine [cytosol] + Na+ [extracellular] + threonine [extracellular] → glutamine [extracellular] + Na+ [cytosol] + threonine [cytosol]. MAR05784, encoded by SLC7A6 or SLC1A5. PMID 14770309, 14770310.
- glutamine [extracellular] + Na+ [extracellular] + threonine [cytosol] → glutamine [cytosol] + Na+ [cytosol] + threonine [extracellular]. MAR05629, encoded by SLC7A6 or SLC1A5. PMID 14770309, 14770310.
- glutamine [cytosol] + homoserine [extracellular] + Na+ [extracellular] → glutamine [extracellular] + homoserine [cytosol] + Na+ [cytosol]. MAR05799, encoded by SLC7A6. PMID 14770309, 14770310.
- glutamine [extracellular] + homoserine [cytosol] + Na+ [extracellular] → glutamine [cytosol] + homoserine [extracellular] + Na+ [cytosol]. MAR05630, encoded by SLC7A6 or SLC7A5. PMID 14770309, 14770310.
- glutamine [cytosol] + isoleucine [extracellular] + Na+ [extracellular] → glutamine [extracellular] + isoleucine [cytosol] + Na+ [cytosol]. MAR05814, encoded by SLC7A6. PMID 14770309, 14770310.
- glutamine [extracellular] + isoleucine [cytosol] + Na+ [extracellular] → glutamine [cytosol] + isoleucine [extracellular] + Na+ [cytosol]. MAR05631, encoded by SLC7A6 or SLC7A5. PMID 14770309, 14770310.
- glutamine [cytosol] + lysine [extracellular] → glutamine [extracellular] + lysine [cytosol]. MAR05909, encoded by SLC7A9 and SLC7A6 and SLC3A1. PMID 14770309, 14770310. Closed in the default model.
- glutamine [extracellular] + lysine [cytosol] + Na+ [extracellular] → glutamine [cytosol] + lysine [extracellular] + Na+ [cytosol]. MAR05837, encoded by SLC7A6. PMID 14770309, 14770310.
- glutamine [cytosol] + ornithine [extracellular] → glutamine [extracellular] + ornithine [cytosol]. MAR05941, encoded by SLC7A9 and SLC7A6 and SLC3A1. PMID 14770309, 14770310. Closed in the default model.
- glutamine [extracellular] + Na+ [extracellular] + ornithine [cytosol] → glutamine [cytosol] + Na+ [cytosol] + ornithine [extracellular]. MAR05839, encoded by SLC7A6. PMID 14770309, 14770310.
- glutamine [cytosol] + histidine [extracellular] → glutamine [extracellular] + histidine [cytosol]. MAR05957, encoded by SLC7A9 and SLC7A6 and SLC3A1. PMID 14770309, 14770310. Closed in the default model.
- glutamine [extracellular] + histidine [cytosol] + Na+ [extracellular] → glutamine [cytosol] + histidine [extracellular] + Na+ [cytosol]. MAR05840, encoded by SLC7A6. PMID 14770309, 14770310.
- D-serine [cytosol] + glutamine [extracellular] ⇌ D-serine [extracellular] + glutamine [cytosol]. MAR08733, encoded by SLC7A10 and SLC3A2.
- D-serine [cytosol] + glycine [extracellular] ⇌ D-serine [extracellular] + glycine [cytosol]. MAR08734, encoded by SLC7A10 and SLC3A2.
- D-serine [extracellular] → D-serine [cytosol]. MAR09191, encoded by SLC7A10 and SLC3A2.
- ATP [cytosol] + 3 glycine [cytosol] + H2O [cytosol] → ADP [cytosol] + 3 glycine [extracellular] + H+ [cytosol] + Pi [cytosol]. MAR07737, encoded by SLC32A1. Closed in the default model.
- glycine [extracellular] + H+ [extracellular] → glycine [cytosol] + H+ [cytosol]. MAR06371, encoded by SLC36A1 or SLC36A4 or SLC36A3 or SLC36A2. PMID 12748860. Closed in the default model.
- glycine [cytosol] ⇌ glycine [mitochondria]. MAR05124, encoded by SLC25A38. PMID 27476175.
- glycine [cytosol] ⇌ glycine [peroxisome]. MAR03848, no gene assigned.
- glycine [lysosome] + H+ [lysosome] ⇌ glycine [cytosol] + H+ [cytosol]. Transport of Glycine   via Proton Symport, Reversible, Lysosomal (EC 2.7.1.31), encoded by SLC36A1. PMID 11390972, 11959859.
- ATP [cytosol] + glycine [cytosol] + H2O [cytosol] → ADP [cytosol] + glycine [extracellular] + H+ [cytosol] + Pi [cytosol]. Secretion of Glycine  via Secretory Vesicle (ATP Driven), encoded by SLC32A1. PMID 12750892, 15383652. Closed in the default model.
- glycine [extracellular] + H+ [cytosol] + Na+ [extracellular] → glycine [cytosol] + H+ [extracellular] + Na+ [cytosol]. MAR09606, encoded by SLC38A5.
- H2O + Glycylsarcosine ⇌ glycine + sarcosine in the cytosol. Hydrolysis of Glycylsarcosine for Uptake, encoded by TPP1. PMID 6746633, 4778946, 7171621, 3293467.
- H2O + L-Prolinylglycine ⇌ glycine + proline in the cytosol. Hydrolysis of Glycylproline, encoded by PEPD. PMID 15552267.
- H2O + Glycylleucine ⇌ glycine + leucine in the cytosol. Hydrolysis of Glycylleucine, encoded by DPEP1 or CNDP2. PMID 4074331, 964683.
- H2O + Glycylproline ⇌ glycine + proline in the cytosol. Hydrolysis of Prolylglycine, encoded by PEPD. PMID 14580160, 2317925, 18340504.
- proline [cytosol] → proline [extracellular]. MAR05087, encoded by SLC7A2 or SLC7A8 or SLC7A5 or SLC36A1 or SLC7A1 or SLC43A1 or SLC7A7 or SLC7A3 or SLC43A2. PMID 12930836, 16288981, 911815, 10049700, 10574970, 11389679, 11557028, 11564694, 12824232, 14574404. Closed in the default model.
- Na+ [extracellular] + proline [extracellular] → Na+ [cytosol] + proline [cytosol]. MAR05322, encoded by SLC6A7 or SLC6A15 or SLC38A1 or SLC38A2 or SLC38A4 or SLC6A20. PMID 12845534, 10823827, 11452978, 15632147. Closed in the default model.
- proline [cytosol] + serine [extracellular] ⇌ proline [extracellular] + serine [cytosol]. MAR05506, encoded by SLC7A5. PMID 14770309, 14770310.
- methionine [cytosol] + proline [extracellular] ⇌ methionine [extracellular] + proline [cytosol]. MAR05517, encoded by SLC7A5. PMID 14770309, 14770310.
- methionine [cytosol] + serine [extracellular] ⇌ methionine [extracellular] + serine [cytosol]. MAR05500, encoded by SLC7A5. PMID 14770309, 14770310.
- methionine [cytosol] + tryptophan [extracellular] ⇌ methionine [extracellular] + tryptophan [cytosol]. MAR05512, encoded by SLC7A5. PMID 14770309, 14770310.
- methionine [cytosol] + phenylalanine [extracellular] ⇌ methionine [extracellular] + phenylalanine [cytosol]. MAR05513, encoded by SLC7A5. PMID 14770309, 14770310.
- methionine [cytosol] + tyrosine [extracellular] ⇌ methionine [extracellular] + tyrosine [cytosol]. MAR05514, encoded by SLC7A5. PMID 14770309, 14770310.
- leucine [cytosol] + methionine [extracellular] ⇌ leucine [extracellular] + methionine [cytosol]. MAR05516, encoded by SLC7A5 and SLC3A2. PMID 14770309, 14770310.
- leucine [extracellular] + Na+ [extracellular] → leucine [cytosol] + Na+ [cytosol]. MAR05315, encoded by SLC7A2 or SLC6A15 or SLC38A1 or SLC38A2 or SLC38A4 or SLC7A1 or SLC7A3 or SLC3A2 or SLC6A19 or SLC6A14. PMID 12930836, 17322374. Closed in the default model.
- leucine [cytosol] → leucine [extracellular]. MAR05085, encoded by (SLC7A8 and SLC3A2) or SLC7A2 or SLC7A5 or SLC36A1 or SLC7A1 or SLC43A1 or SLC7A7 or SLC7A3 or SLC43A2. PMID 12930836, 16288981, 911815, 10049700, 10574970, 11389679, 11557028, 11564694, 12824232, 14574404. Closed in the default model.
- leucine [cytosol] + serine [extracellular] ⇌ leucine [extracellular] + serine [cytosol]. MAR05505, encoded by SLC7A5. PMID 14770309, 14770310.
- leucine [cytosol] + tryptophan [extracellular] ⇌ leucine [extracellular] + tryptophan [cytosol]. MAR05526, encoded by SLC7A5. PMID 14770309, 14770310.
- leucine [cytosol] + tyrosine [extracellular] ⇌ leucine [extracellular] + tyrosine [cytosol]. MAR05543, encoded by SLC7A5. PMID 14770309, 14770310.
- leucine [cytosol] + proline [extracellular] ⇌ leucine [extracellular] + proline [cytosol]. MAR05557, encoded by SLC7A5. PMID 14770309, 14770310.
- leucine [cytosol] + valine [extracellular] ⇌ leucine [extracellular] + valine [cytosol]. MAR05559, encoded by SLC7A5. PMID 14770309, 14770310.
- leucine [cytosol] + threonine [extracellular] ⇌ leucine [extracellular] + threonine [cytosol]. MAR05560, encoded by SLC7A5. PMID 14770309, 14770310.
- homoserine [cytosol] + leucine [extracellular] ⇌ homoserine [extracellular] + leucine [cytosol]. MAR05561, encoded by SLC7A5. PMID 14770309, 14770310.
- homoserine [cytosol] ⇌ homoserine [extracellular]. MAR05441, encoded by SLC43A1. PMID 12930836, 16288981, 911815, 10049700, 10574970, 11389679, 11557028, 11564694, 12824232, 14574404.
- homoserine [cytosol] + serine [extracellular] ⇌ homoserine [extracellular] + serine [cytosol]. MAR05510, encoded by SLC7A5. PMID 14770309, 14770310.
- homoserine [cytosol] + methionine [extracellular] ⇌ homoserine [extracellular] + methionine [cytosol]. MAR05521, encoded by SLC7A5. PMID 14770309, 14770310.
- homoserine [cytosol] + tyrosine [extracellular] ⇌ homoserine [extracellular] + tyrosine [cytosol]. MAR05548, encoded by SLC7A5. PMID 14770309, 14770310.
- homoserine [cytosol] + proline [extracellular] ⇌ homoserine [extracellular] + proline [cytosol]. MAR05566, encoded by SLC7A5. PMID 14770309, 14770310.
- homoserine [cytosol] + valine [extracellular] ⇌ homoserine [extracellular] + valine [cytosol]. MAR05573, encoded by SLC7A5. PMID 14770309, 14770310.
- homoserine [cytosol] + threonine [extracellular] ⇌ homoserine [extracellular] + threonine [cytosol]. MAR05575, encoded by SLC7A5. PMID 14770309, 14770310.
- homoserine [cytosol] + isoleucine [extracellular] ⇌ homoserine [extracellular] + isoleucine [cytosol]. MAR05577, encoded by SLC7A5. PMID 14770309, 14770310.
- homoserine [extracellular] + Na+ [extracellular] + serine [cytosol] → homoserine [cytosol] + Na+ [cytosol] + serine [extracellular]. MAR05800, encoded by SLC7A6. PMID 14770309, 14770310.
- homoserine [cytosol] + tryptophan [extracellular] → homoserine [extracellular] + tryptophan [cytosol]. MAR05531, encoded by SLC7A5 or ABCA1. PMID 14770309, 14770310. Closed in the default model.
- homoserine [extracellular] + methionine [cytosol] + Na+ [extracellular] → homoserine [cytosol] + methionine [extracellular] + Na+ [cytosol]. MAR05801, encoded by SLC7A6. PMID 14770309, 14770310.
- homoserine [cytosol] + phenylalanine [extracellular] → homoserine [extracellular] + phenylalanine [cytosol]. MAR05540, encoded by SLC7A5 or ABCA1. PMID 14770309, 14770310. Closed in the default model.
- homoserine [extracellular] + Na+ [extracellular] + tryptophan [cytosol] → homoserine [cytosol] + Na+ [cytosol] + tryptophan [extracellular]. MAR05802, encoded by SLC7A6. PMID 14770309, 14770310.
- homoserine [cytosol] + Na+ [extracellular] + serine [extracellular] → homoserine [extracellular] + Na+ [cytosol] + serine [cytosol]. MAR05645, encoded by SLC7A6 or SLC7A5. PMID 14770309, 14770310.
- homoserine [extracellular] + Na+ [extracellular] + phenylalanine [cytosol] → homoserine [cytosol] + Na+ [cytosol] + phenylalanine [extracellular]. MAR05803, encoded by SLC7A6. PMID 14770309, 14770310.
- homoserine [cytosol] + methionine [extracellular] + Na+ [extracellular] → homoserine [extracellular] + methionine [cytosol] + Na+ [cytosol]. MAR05660, encoded by SLC7A6 or SLC7A5. PMID 14770309, 14770310.
- homoserine [extracellular] + Na+ [extracellular] + tyrosine [cytosol] → homoserine [cytosol] + Na+ [cytosol] + tyrosine [extracellular]. MAR05804, encoded by SLC7A6. PMID 14770309, 14770310.
- homoserine [cytosol] + Na+ [extracellular] + tryptophan [extracellular] → homoserine [extracellular] + Na+ [cytosol] + tryptophan [cytosol]. MAR05675, encoded by SLC7A6 or SLC7A5. PMID 14770309, 14770310.
- homoserine [extracellular] + leucine [cytosol] + Na+ [extracellular] → homoserine [cytosol] + leucine [extracellular] + Na+ [cytosol]. MAR05806, encoded by SLC7A6. PMID 14770309, 14770310.
- homoserine [cytosol] + Na+ [extracellular] + phenylalanine [extracellular] → homoserine [extracellular] + Na+ [cytosol] + phenylalanine [cytosol]. MAR05690, encoded by SLC7A6. PMID 14770309, 14770310.
- homoserine [extracellular] + Na+ [extracellular] + proline [cytosol] → homoserine [cytosol] + Na+ [cytosol] + proline [extracellular]. MAR05807, encoded by SLC7A6. PMID 14770309, 14770310.
- homoserine [cytosol] + Na+ [extracellular] + tyrosine [extracellular] → homoserine [extracellular] + Na+ [cytosol] + tyrosine [cytosol]. MAR05705, encoded by SLC7A6. PMID 14770309, 14770310.
- homoserine [extracellular] + Na+ [extracellular] + valine [cytosol] → homoserine [cytosol] + Na+ [cytosol] + valine [extracellular]. MAR05809, encoded by SLC7A6. PMID 14770309, 14770310.
- homoserine [cytosol] + leucine [extracellular] + Na+ [extracellular] → homoserine [extracellular] + leucine [cytosol] + Na+ [cytosol]. MAR05735, encoded by SLC7A6. PMID 14770309, 14770310.
- homoserine [extracellular] + Na+ [extracellular] + threonine [cytosol] → homoserine [cytosol] + Na+ [cytosol] + threonine [extracellular]. MAR05810, encoded by SLC7A6. PMID 14770309, 14770310.
- homoserine [cytosol] + Na+ [extracellular] + proline [extracellular] → homoserine [extracellular] + Na+ [cytosol] + proline [cytosol]. MAR05750, encoded by SLC7A6. PMID 14770309, 14770310.
- homoserine [extracellular] + isoleucine [cytosol] + Na+ [extracellular] → homoserine [cytosol] + isoleucine [extracellular] + Na+ [cytosol]. MAR05811, encoded by SLC7A6. PMID 14770309, 14770310.
- homoserine [cytosol] + Na+ [extracellular] + valine [extracellular] → homoserine [extracellular] + Na+ [cytosol] + valine [cytosol]. MAR05780, encoded by SLC7A6. PMID 14770309, 14770310.
- homoserine [extracellular] + lysine [cytosol] + Na+ [extracellular] → homoserine [cytosol] + lysine [extracellular] + Na+ [cytosol]. MAR05897, encoded by SLC7A6. PMID 14770309, 14770310.
- homoserine [cytosol] + Na+ [extracellular] + threonine [extracellular] → homoserine [extracellular] + Na+ [cytosol] + threonine [cytosol]. MAR05795, encoded by SLC7A6. PMID 14770309, 14770310.
- homoserine [extracellular] + Na+ [extracellular] + ornithine [cytosol] → homoserine [cytosol] + Na+ [cytosol] + ornithine [extracellular]. MAR05899, encoded by SLC7A6. PMID 14770309, 14770310.
- homoserine [cytosol] + isoleucine [extracellular] + Na+ [extracellular] → homoserine [extracellular] + isoleucine [cytosol] + Na+ [cytosol]. MAR05826, encoded by SLC7A6. PMID 14770309, 14770310.
- histidine [cytosol] + homoserine [extracellular] + Na+ [extracellular] → histidine [extracellular] + homoserine [cytosol] + Na+ [cytosol]. MAR05900, encoded by SLC7A6. PMID 14770309, 14770310.
- histidine [extracellular] + serine [cytosol] → histidine [cytosol] + serine [extracellular]. MAR05958, encoded by SLC7A9 and SLC7A6 and SLC3A1. PMID 14770309, 14770310. Closed in the default model.
- histidine [cytosol] + Na+ [extracellular] + serine [extracellular] → histidine [extracellular] + Na+ [cytosol] + serine [cytosol]. MAR05845, encoded by SLC7A6. PMID 14770309, 14770310.
- histidine [extracellular] + methionine [cytosol] → histidine [cytosol] + methionine [extracellular]. MAR05959, encoded by SLC7A9 and SLC7A6 and SLC3A1. PMID 14770309, 14770310. Closed in the default model.
- histidine [cytosol] + methionine [extracellular] + Na+ [extracellular] → histidine [extracellular] + methionine [cytosol] + Na+ [cytosol]. MAR05850, encoded by SLC7A6. PMID 14770309, 14770310.
- histidine [extracellular] + tryptophan [cytosol] → histidine [cytosol] + tryptophan [extracellular]. MAR05960, encoded by SLC7A9 and SLC7A6 and SLC3A1. PMID 14770309, 14770310. Closed in the default model.
- histidine [cytosol] + Na+ [extracellular] + tryptophan [extracellular] → histidine [extracellular] + Na+ [cytosol] + tryptophan [cytosol]. MAR05855, encoded by SLC7A6. PMID 14770309, 14770310.
- histidine [extracellular] + phenylalanine [cytosol] → histidine [cytosol] + phenylalanine [extracellular]. MAR05961, encoded by SLC7A9 and SLC7A6 and SLC3A1. PMID 14770309, 14770310. Closed in the default model.
- histidine [cytosol] + Na+ [extracellular] + phenylalanine [extracellular] → histidine [extracellular] + Na+ [cytosol] + phenylalanine [cytosol]. MAR05860, encoded by SLC7A6. PMID 14770309, 14770310.
- histidine [extracellular] + tyrosine [cytosol] → histidine [cytosol] + tyrosine [extracellular]. MAR05962, encoded by SLC7A9 and SLC7A6 and SLC3A1. PMID 14770309, 14770310. Closed in the default model.
- histidine [cytosol] + Na+ [extracellular] + tyrosine [extracellular] → histidine [extracellular] + Na+ [cytosol] + tyrosine [cytosol]. MAR05865, encoded by SLC7A6. PMID 14770309, 14770310.
- histidine [extracellular] + leucine [cytosol] → histidine [cytosol] + leucine [extracellular]. MAR05964, encoded by SLC7A9 and SLC7A6 and SLC3A1. PMID 14770309, 14770310. Closed in the default model.
- histidine [cytosol] + leucine [extracellular] + Na+ [extracellular] → histidine [extracellular] + leucine [cytosol] + Na+ [cytosol]. MAR05875, encoded by SLC7A6. PMID 14770309, 14770310.
- histidine [extracellular] + proline [cytosol] → histidine [cytosol] + proline [extracellular]. MAR05965, encoded by SLC7A9 and SLC7A6 and SLC3A1. PMID 14770309, 14770310. Closed in the default model.
- histidine [cytosol] + Na+ [extracellular] + proline [extracellular] → histidine [extracellular] + Na+ [cytosol] + proline [cytosol]. MAR05880, encoded by SLC7A6. PMID 14770309, 14770310.
- histidine [extracellular] + valine [cytosol] → histidine [cytosol] + valine [extracellular]. MAR05967, encoded by SLC7A9 and SLC7A6 and SLC3A1. PMID 14770309, 14770310. Closed in the default model.
- histidine [cytosol] + Na+ [extracellular] + valine [extracellular] → histidine [extracellular] + Na+ [cytosol] + valine [cytosol]. MAR05890, encoded by SLC7A6. PMID 14770309, 14770310.
- histidine [extracellular] + threonine [cytosol] → histidine [cytosol] + threonine [extracellular]. MAR05968, encoded by SLC7A9 and SLC7A6 and SLC3A1. PMID 14770309, 14770310. Closed in the default model.
- histidine [cytosol] + Na+ [extracellular] + threonine [extracellular] → histidine [extracellular] + Na+ [cytosol] + threonine [cytosol]. MAR05895, encoded by SLC7A6. PMID 14770309, 14770310.
- histidine [extracellular] + homoserine [cytosol] → histidine [cytosol] + homoserine [extracellular]. MAR05969, encoded by SLC7A9 and SLC7A6 and SLC3A1. PMID 14770309, 14770310. Closed in the default model.
- histidine [cytosol] + isoleucine [extracellular] + Na+ [extracellular] → histidine [extracellular] + isoleucine [cytosol] + Na+ [cytosol]. MAR05905, encoded by SLC7A6. PMID 14770309, 14770310.
- histidine [extracellular] + isoleucine [cytosol] → histidine [cytosol] + isoleucine [extracellular]. MAR05970, encoded by SLC7A9 and SLC7A6 and SLC3A1. PMID 14770309, 14770310. Closed in the default model.
- H+ [cytosol] + histidine [cytosol] + lysine [mitochondria] → H+ [mitochondria] + histidine [mitochondria] + lysine [cytosol]. MAR06303, encoded by SLC25A2. PMID 14598172. Closed in the default model.
- histidine [mitochondria] + lysine [cytosol] + H+ [inner mitochondria] → H+ [mitochondria] + histidine [cytosol] + lysine [mitochondria]. MAR06304, encoded by SLC25A2. PMID 14598172. Closed in the default model.
- H+ [cytosol] + histidine [cytosol] + ornithine [mitochondria] → H+ [mitochondria] + histidine [mitochondria] + ornithine [cytosol]. MAR06313, encoded by SLC25A15 or SLC25A2. PMID 14598172.
- histidine [mitochondria] + ornithine [cytosol] + H+ [inner mitochondria] → H+ [mitochondria] + histidine [cytosol] + ornithine [mitochondria]. MAR06314, encoded by SLC25A15 or SLC25A2. PMID 14598172.
- citrulline [mitochondria] + histidine [cytosol] + H+ [inner mitochondria] → citrulline [cytosol] + H+ [mitochondria] + histidine [mitochondria]. MAR06316, encoded by SLC25A2. PMID 14598172. Closed in the default model.
- citrulline [cytosol] + H+ [cytosol] + lysine [mitochondria] → citrulline [mitochondria] + H+ [mitochondria] + lysine [cytosol]. MAR06305, encoded by SLC25A2. PMID 14598172. Closed in the default model.
- citrulline [mitochondria] + lysine [cytosol] + H+ [inner mitochondria] → citrulline [cytosol] + H+ [mitochondria] + lysine [mitochondria]. MAR06306, encoded by SLC25A2. PMID 14598172. Closed in the default model.
- citrulline [cytosol] + histidine [mitochondria] + H+ [inner mitochondria] → citrulline [mitochondria] + H+ [mitochondria] + histidine [cytosol]. MAR06315, encoded by SLC25A2. PMID 14598172. Closed in the default model.
- citrulline [mitochondria] + ornithine [cytosol] + H+ [inner mitochondria] → citrulline [cytosol] + H+ [mitochondria] + ornithine [mitochondria]. MAR06317, encoded by SLC25A15 or SLC25A2. PMID 14598172.
- citrulline [cytosol] + H+ [cytosol] + ornithine [mitochondria] → citrulline [mitochondria] + H+ [mitochondria] + ornithine [cytosol]. MAR06318, encoded by SLC25A15 or SLC25A2. PMID 14598172.
- citrulline [mitochondria] + H+ [inner mitochondria] → citrulline [cytosol] + H+ [mitochondria]. MAR06327, encoded by SLC25A15 or SLC25A2. PMID 14598172, 8132483.
- citrulline [mitochondria] ⇌ citrulline [cytosol]. Citrulline Mitochondrial Transport via Proton Antiport (EC 3.2.1.14), encoded by SLC25A15 or SLC25A2. PMID 14598172.
- citrulline [cytosol] + ornithine [extracellular] → citrulline [extracellular] + ornithine [cytosol]. Amino Acid-Polyamine-Organocation (Apc) Tcdb:2.A.3.8.15, encoded by SLC7A9. PMID 14770309, 14770310. Closed in the default model.
- lysine [cytosol] + ornithine [extracellular] ⇌ lysine [extracellular] + ornithine [cytosol]. MAR05579, encoded by SLC7A6 or SLC7A5. PMID 14770309, 14770310.
- lysine [extracellular] → lysine [cytosol]. MAR05071, encoded by SLC7A2 or SLC38A4 or SLC7A1 or SLC7A3. PMID 17466261, 7718542, 10049700, 10072483, 10391915, 10574970, 11004451, 11311135, 11389679, 11557028, 11564694, 11742812, 11827462, 12117417, 12824232, 14574404, 14770310, 7690540, 9751058, 9759917, 12883891, 16288981, 1904693, 4424190, 6432599, 9868191, 15465786, 16082501. Closed in the default model.
- lysine [cytosol] + Na+ [extracellular] + serine [extracellular] → lysine [extracellular] + Na+ [cytosol] + serine [cytosol]. MAR05842, encoded by SLC7A6 or SLC3A1 or SLC7A7. PMID 14770309, 14770310. Closed in the default model.
- lysine [extracellular] + serine [cytosol] → lysine [cytosol] + serine [extracellular]. MAR05910, encoded by SLC7A9 and SLC7A6 and SLC3A1. PMID 14770309, 14770310. Closed in the default model.
- lysine [cytosol] + methionine [extracellular] + Na+ [extracellular] → lysine [extracellular] + methionine [cytosol] + Na+ [cytosol]. MAR05847, encoded by SLC7A6. PMID 14770309, 14770310.
- lysine [extracellular] + methionine [cytosol] → lysine [cytosol] + methionine [extracellular]. MAR05911, encoded by SLC7A9 and SLC7A6 and SLC3A1. PMID 14770309, 14770310. Closed in the default model.
- lysine [cytosol] + Na+ [extracellular] + tryptophan [extracellular] → lysine [extracellular] + Na+ [cytosol] + tryptophan [cytosol]. MAR05852, encoded by SLC7A6. PMID 14770309, 14770310.
- lysine [extracellular] + tryptophan [cytosol] → lysine [cytosol] + tryptophan [extracellular]. MAR05912, encoded by SLC7A9 and SLC7A6 and SLC3A1. PMID 14770309, 14770310. Closed in the default model.
- lysine [cytosol] + Na+ [extracellular] + phenylalanine [extracellular] → lysine [extracellular] + Na+ [cytosol] + phenylalanine [cytosol]. MAR05857, encoded by SLC7A6. PMID 14770309, 14770310.
- lysine [extracellular] + phenylalanine [cytosol] → lysine [cytosol] + phenylalanine [extracellular]. MAR05913, encoded by SLC7A9 and SLC7A6 and SLC3A1. PMID 14770309, 14770310. Closed in the default model.
- lysine [cytosol] + Na+ [extracellular] + tyrosine [extracellular] → lysine [extracellular] + Na+ [cytosol] + tyrosine [cytosol]. MAR05862, encoded by SLC7A6. PMID 14770309, 14770310.
- lysine [extracellular] + tyrosine [cytosol] → lysine [cytosol] + tyrosine [extracellular]. MAR05914, encoded by SLC7A9 and SLC7A6 and SLC3A1. PMID 14770309, 14770310. Closed in the default model.
- leucine [extracellular] + lysine [cytosol] + Na+ [extracellular] → leucine [cytosol] + lysine [extracellular] + Na+ [cytosol]. MAR05872, encoded by SLC7A6. PMID 14770309, 14770310.
- leucine [cytosol] + phenylalanine [extracellular] → leucine [extracellular] + phenylalanine [cytosol]. MAR05535, encoded by SLC7A5 or ABCA1. PMID 14770309, 14770310. Closed in the default model.
- isoleucine [cytosol] + leucine [extracellular] ⇌ isoleucine [extracellular] + leucine [cytosol]. MAR05562, encoded by SLC7A5. PMID 14770309, 14770310.
- isoleucine [cytosol] + serine [extracellular] ⇌ isoleucine [extracellular] + serine [cytosol]. MAR05511, encoded by SLC7A5. PMID 14770309, 14770310.
- isoleucine [cytosol] + methionine [extracellular] ⇌ isoleucine [extracellular] + methionine [cytosol]. MAR05522, encoded by SLC7A5. PMID 14770309, 14770310.
- isoleucine [cytosol] + tyrosine [extracellular] ⇌ isoleucine [extracellular] + tyrosine [cytosol]. MAR05549, encoded by SLC7A5. PMID 14770309, 14770310.
- isoleucine [cytosol] + proline [extracellular] ⇌ isoleucine [extracellular] + proline [cytosol]. MAR05567, encoded by SLC7A5. PMID 14770309, 14770310.
- isoleucine [cytosol] + valine [extracellular] ⇌ isoleucine [extracellular] + valine [cytosol]. MAR05574, encoded by SLC7A5. PMID 14770309, 14770310.
- isoleucine [cytosol] + threonine [extracellular] ⇌ isoleucine [extracellular] + threonine [cytosol]. MAR05576, encoded by SLC7A5. PMID 14770309, 14770310.
- isoleucine [extracellular] + Na+ [extracellular] + serine [cytosol] → isoleucine [cytosol] + Na+ [cytosol] + serine [extracellular]. MAR05815, encoded by SLC7A6. PMID 14770309, 14770310.
- isoleucine [cytosol] + tryptophan [extracellular] → isoleucine [extracellular] + tryptophan [cytosol]. MAR05532, encoded by SLC7A5 or ABCA1. PMID 14770309, 14770310. Closed in the default model.
- isoleucine [extracellular] + methionine [cytosol] + Na+ [extracellular] → isoleucine [cytosol] + methionine [extracellular] + Na+ [cytosol]. MAR05816, encoded by SLC7A6. PMID 14770309, 14770310.
- isoleucine [cytosol] + phenylalanine [extracellular] → isoleucine [extracellular] + phenylalanine [cytosol]. MAR05541, encoded by SLC7A5 or ABCA1. PMID 14770309, 14770310. Closed in the default model.
- isoleucine [extracellular] + Na+ [extracellular] + tryptophan [cytosol] → isoleucine [cytosol] + Na+ [cytosol] + tryptophan [extracellular]. MAR05817, encoded by SLC7A6. PMID 14770309, 14770310.
- isoleucine [cytosol] + Na+ [extracellular] + serine [extracellular] → isoleucine [extracellular] + Na+ [cytosol] + serine [cytosol]. MAR05646, encoded by SLC7A6 or SLC7A5. PMID 14770309, 14770310.
- isoleucine [extracellular] + Na+ [extracellular] + phenylalanine [cytosol] → isoleucine [cytosol] + Na+ [cytosol] + phenylalanine [extracellular]. MAR05818, encoded by SLC7A6. PMID 14770309, 14770310.
- isoleucine [cytosol] + methionine [extracellular] + Na+ [extracellular] → isoleucine [extracellular] + methionine [cytosol] + Na+ [cytosol]. MAR05661, encoded by SLC7A6 or SLC7A5. PMID 14770309, 14770310.
- isoleucine [extracellular] + Na+ [extracellular] + tyrosine [cytosol] → isoleucine [cytosol] + Na+ [cytosol] + tyrosine [extracellular]. MAR05819, encoded by SLC7A6. PMID 14770309, 14770310.
- isoleucine [cytosol] + Na+ [extracellular] + tryptophan [extracellular] → isoleucine [extracellular] + Na+ [cytosol] + tryptophan [cytosol]. MAR05676, encoded by SLC7A6 or SLC7A5. PMID 14770309, 14770310.
- isoleucine [extracellular] + leucine [cytosol] + Na+ [extracellular] → isoleucine [cytosol] + leucine [extracellular] + Na+ [cytosol]. MAR05821, encoded by SLC7A6. PMID 14770309, 14770310.
- isoleucine [cytosol] + Na+ [extracellular] + phenylalanine [extracellular] → isoleucine [extracellular] + Na+ [cytosol] + phenylalanine [cytosol]. MAR05691, encoded by SLC7A6. PMID 14770309, 14770310.
- isoleucine [extracellular] + Na+ [extracellular] + proline [cytosol] → isoleucine [cytosol] + Na+ [cytosol] + proline [extracellular]. MAR05822, encoded by SLC7A6. PMID 14770309, 14770310.
- isoleucine [cytosol] + Na+ [extracellular] + tyrosine [extracellular] → isoleucine [extracellular] + Na+ [cytosol] + tyrosine [cytosol]. MAR05706, encoded by SLC7A6. PMID 14770309, 14770310.
- isoleucine [extracellular] + Na+ [extracellular] + valine [cytosol] → isoleucine [cytosol] + Na+ [cytosol] + valine [extracellular]. MAR05824, encoded by SLC7A6. PMID 14770309, 14770310.
- isoleucine [cytosol] + leucine [extracellular] + Na+ [extracellular] → isoleucine [extracellular] + leucine [cytosol] + Na+ [cytosol]. MAR05736, encoded by SLC7A6. PMID 14770309, 14770310.
- isoleucine [extracellular] + Na+ [extracellular] + threonine [cytosol] → isoleucine [cytosol] + Na+ [cytosol] + threonine [extracellular]. MAR05825, encoded by SLC7A6. PMID 14770309, 14770310.
- isoleucine [cytosol] + Na+ [extracellular] + proline [extracellular] → isoleucine [extracellular] + Na+ [cytosol] + proline [cytosol]. MAR05751, encoded by SLC7A6. PMID 14770309, 14770310.
- isoleucine [extracellular] + lysine [cytosol] + Na+ [extracellular] → isoleucine [cytosol] + lysine [extracellular] + Na+ [cytosol]. MAR05902, encoded by SLC7A6. PMID 14770309, 14770310.
- isoleucine [cytosol] + Na+ [extracellular] + valine [extracellular] → isoleucine [extracellular] + Na+ [cytosol] + valine [cytosol]. MAR05781, encoded by SLC7A6. PMID 14770309, 14770310.

Subsystem: Transport reactions